AGORA2 Escherichia coli KTE232: Ubiquinone and other terpenoid-quinone biosynthesis
Organism: Escherichia coli KTE232
28 reactions and 18 genes.

- 2-Octaprenyl-3-methyl-6-methoxy-1,4-benzoquinone + NADPH + O2 -> H2O + NADP+ + 2-Octaprenyl-3-methyl-5-hydroxy-6-methoxy-1,4-benzoquinone in the cytosol. oxidoreductase (EC 1.14.13.-), encoded by 1169365.3.766_16.peg.
- S-Adenosyl-L-methionine + 2-Octaprenyl-3-methyl-5-hydroxy-6-methoxy-1,4-benzoquinone <-> S-Adenosyl-L-homocysteine + Ubiquinone-8 in the cytosol. 3-demethylubiquinone-9 3-o-methyltransferase (EC 2.1.1.64), encoded by 1169365.3.2417_11.peg or 1169365.3.2417_11.peg.
- S-Adenosyl-L-homocysteine + Menaquinol 7 + NADP+ -> 2-Demethylmenaquinone 7 + S-Adenosyl-L-methionine + NADPH in the cytosol. S-adenosylmethione,2-demthylmenaquinone methyltransferase (menaquinone 7), no gene assigned.
- 2-Demethylmenaquinone 7 + CO2 + NADH + Diphosphate -> 1,4-Dihydroxy-2-naphthoate + all-trans-Heptaprenyl diphosphate + NAD+ in the cytosol. 1,4-dihydroxy-2-naphthoate polyprenyltransferase (EC 2.5.1.74), no gene assigned.
- 1,4-Dihydroxy-2-naphthoate + all-trans-Octaprenyl diphosphate -> 2-Demethylmenaquinone 8 + CO2 + H+ + Diphosphate in the cytosol. 1,4-dihydroxy-2-naphthoate octaprenyltransferase, encoded by 1169365.3.4171.peg.
- 2-Demethylmenaquinone 8 + S-Adenosyl-L-methionine <-> S-Adenosyl-L-homocysteine + H+ + Menaquinone 8 in the cytosol. S-adenosylmethione:2-demthylmenaquinone methyltransferase (menaquinone 8), encoded by 1169365.3.4030.peg.
- 1,4-Dihydroxy-2-naphthoate + H+ + all-trans-Octaprenyl diphosphate -> 2-Demethylmenaquinol 8 + CO2 + Diphosphate in the cytosol. 1,4-dihydroxy-2-naphthoate octaprenyltransferase (EC 2.5.1.74), no gene assigned.
- 2-Demethylmenaquinol 8 + S-Adenosyl-L-methionine -> S-Adenosyl-L-homocysteine + H+ + Menaquinol 8 in the cytosol. S-adenosylmethione:2-demthylmenaquinole methyltransferase (menaquinone 8) (EC 2.1.1.163), no gene assigned.
- 2-Octaprenyl-3-methyl-5-hydroxy-6-methoxy-1,4-benzoquinol + S-Adenosyl-L-methionine -> S-Adenosyl-L-homocysteine + H+ + Ubiquinol-8 in the cytosol. 3-Dimethylubiquinonol 3-methyltransferase (EC 2.1.1.64), no gene assigned.
- 2-Octaprenyl-6-hydroxyphenol + S-Adenosyl-L-methionine -> 2-Octaprenyl-6-methoxyphenol + S-Adenosyl-L-homocysteine + H+ in the cytosol. 2-octaprenyl-6-hydroxyphenol methylase (EC 2.1.1.222, 2.1.1.64), encoded by 1169365.3.2417_11.peg or 1169365.3.2417_11.peg.
- 2-Octaprenyl-6-methoxyphenol + O2 -> 2-Octaprenyl-6-methoxy-1,4-benzoquinone + H2O in the cytosol. 2-octaprenyl-6-methoxyphenol hydroxylase (EC 1.14.13.-), encoded by 1169365.3.3077.peg.
- 2-Octaprenyl-6-methoxyphenol + 2 ATP + 3 H2O + NAD+ -> 2-Octaprenyl-6-methoxy-1,4-benzoquinol + 2 ADP + 3 H+ + NADH + 2 phosphate in the cytosol. 2-octaprenyl-6-methoxyphenol hydroxylase (anaerobic) (EC 1.14.13.-), no gene assigned.
- 2-Octaprenyl-6-methoxy-1,4-benzoquinol + S-Adenosyl-L-methionine -> 2-Octaprenyl-3-methyl-6-methoxy- 1,4-benzoquinol + S-Adenosyl-L-homocysteine + H+ in the cytosol. 2-Octaprenyl-6-methoxy-benzoquinol methylase (EC 2.1.1.201), no gene assigned.
- 2-Octaprenyl-3-methyl-6-methoxy- 1,4-benzoquinol + 2 ATP + 3 H2O + NAD+ -> 2-Octaprenyl-3-methyl-5-hydroxy-6-methoxy-1,4-benzoquinol + 2 ADP + 3 H+ + NADH + 2 phosphate in the cytosol. 2-Octaprenyl-3-methyl-6-methoxy-1,4-benzoquinol hydroxylase (anaerobic) (EC 1.14.13.-), no gene assigned.
- chorismate -> 4-hydroxybenzoate + Pyruvate in the cytosol. Chorismate pyruvate lyase (EC 4.1.3.40), encoded by 1169365.3.4275_1.peg.
- 4-hydroxybenzoate + all-trans-Octaprenyl diphosphate -> 3-Octaprenyl-4-hydroxybenzoate + Diphosphate in the cytosol. Hydroxybenzoate octaprenyltransferase (EC 2.5.1.39), encoded by 1169365.3.4276_4.peg.
- 3-Octaprenyl-4-hydroxybenzoate + H+ -> 2-Octaprenylphenol + CO2 in the cytosol. Octaprenyl-hydroxybenzoate decarboxylase (EC 4.1.1.-), encoded by 1169365.3.4038_6.peg.
- 2-Octaprenylphenol + H+ + NADPH + O2 -> 2-Octaprenyl-6-hydroxyphenol + H2O + NADP+ in the cytosol. R04987 (EC 1.14.13.-), encoded by 1169365.3.3076.peg.
- 2-Octaprenylphenol + 2 ATP + 3 H2O + NAD+ -> 2-Octaprenyl-6-hydroxyphenol + 2 ADP + 3 H+ + NADH + 2 phosphate in the cytosol. 2-Octaprenylphenol hydroxylase (anaerobic), no gene assigned.
- 2-Oxoglutarate + H+ + Isochorismate <-> 2-Succinyl-6-hydroxy-2,4-cyclohexadiene-1-carboxylate + CO2 + Pyruvate in the cytosol. 2 succinyl 6 hydroxy 2 4 cyclohexadiene 1 carboxylate synthase (EC 4.2.99.20, 2.2.1.9), no gene assigned.
- 2-Succinyl-6-hydroxy-2,4-cyclohexadiene-1-carboxylate -> H2O + o-Succinylbenzoate in the cytosol. O-succinylbenzoate-CoA synthase (EC 4.2.1.-), encoded by 1169365.3.2449.peg.
- ATP + CoA + o-Succinylbenzoate -> AMP + Diphosphate + O-Succinylbenzoyl-CoA in the cytosol. o-succinylbenzoate-CoA ligase (EC 6.2.1.26), encoded by 1169365.3.2448.peg.
- H+ + O-Succinylbenzoyl-CoA -> 1,4-Dihydroxy-2-naphthoyl-CoA + H2O in the cytosol. 1,4-dihydroxy-2-naphthoyl-CoA synthase, encoded by WGQ_RS10305.
- 1,4-Dihydroxy-2-naphthoyl-CoA + H2O -> CoA + 1,4-Dihydroxy-2-naphthoate + H+ in the cytosol. 1,4-dihydroxy-2-naphthoyl-CoA hydrolase, encoded by 1169365.3.1798.peg.
- O-Succinylbenzoyl-CoA -> CoA + 1,4-Dihydroxy-2-naphthoate in the cytosol. naphthoate synthase (EC 4.1.3.36), encoded by 1169365.3.2450.peg.
- chorismate <-> Isochorismate in the cytosol. isochorismate synthase (EC 5.4.99.6), encoded by 1169365.3.695.peg or 1169365.3.2453.peg.
- 2-Oxoglutarate + H+ + Isochorismate -> 2-Succinyl-5-enolpyruvyl-6-hydroxy-3-cyclohexene-1-carboxylate + CO2 in the cytosol. 2-succinyl-5-enolpyruvyl-6-hydroxy-3-cyclohexene-1-carboxylic-acid synthase (EC 2.2.1.9), encoded by 1169365.3.2452.peg.
- 2-Succinyl-5-enolpyruvyl-6-hydroxy-3-cyclohexene-1-carboxylate -> 2-Succinyl-6-hydroxy-2,4-cyclohexadiene-1-carboxylate + Pyruvate in the cytosol. 2-succinyl-6-hydroxy-2,4-cyclohexadiene-1-carboxylate synthase (EC 4.2.99.20), encoded by 1169365.3.2451.peg.